One subsystem of KB1 (AGStecher/OMM12-Resource), a genome-scale metabolic model of Enterococcus faecalis: 56 reactions and 3 genes.

1. 2,5-dioxopentanoate:NADP+ 5-oxidoreductase, EC 1.2.1.3, 1.1.1.70
   H2O + NADP + 2,5-Dioxopentanoate ⇌ 2 H+ + 2-Oxoglutarate + NADPH  (cytosol)
   Genes: QQR11082_1 or QQR12626_1

2. Acetaldehyde:NAD+ oxidoreductase, EC 1.2.1.5
   H2O + NAD + Acetaldehyde → 2 H+ + NADH + Acetate  (cytosol)
   Genes: QQR11082_1 or QQR12626_1

3. 3-aminopropanal:NAD+ oxidoreductase, EC 1.2.1.5
   2 H+ + NADH + beta-Alanine ⇌ H2O + NAD + 3-Aminopropanal  (cytosol)
   Genes: QQR11082_1 or QQR12626_1

4. Butanoate:CoA ligase (AMP-forming), EC 6.2.1.2, 6.2.1.3
   ATP + CoA + Butyrate → PPi + H+ + AMP + Butyryl-CoA  (cytosol)
   Genes: QQR13478_1

5. Palmitate:CoA ligase (AMP-forming), EC 6.2.1.2, 6.2.1.3
   ATP + CoA + Palmitate → PPi + H+ + AMP + Palmitoyl-CoA  (cytosol)
   Genes: QQR13478_1

6. D-Glyceraldehyde:NAD+ oxidoreductase, EC 1.2.1.3, 1.1.1.70
   H2O + NAD + D-Glyceraldehyde → 2 H+ + NADH + Glycerate  (cytosol)
   Genes: QQR11082_1 or QQR12626_1

7. 4-Aminobutyraldehyde:NAD+ oxidoreductase, EC 1.2.1.3, 1.1.1.70
   H2O + NADP + 4-Aminobutanal → 2 H+ + NADPH + GABA  (cytosol)
   Genes: QQR11082_1 or QQR12626_1

8. 4-aminobutanal:NAD+ 1-oxidoreductase, EC 1.2.1.19, 1.5.1.35
   H2O + NAD + 4-Aminobutanal → 2 H+ + NADH + GABA  (cytosol)
   Genes: QQR11082_1 or QQR12626_1

9. Indole-3-acetaldehyde:NAD+ oxidoreductase, EC 1.2.1.3, 1.1.1.70
   H2O + NAD + Indoleacetaldehyde ⇌ 2 H+ + NADH + Indoleacetate  (cytosol)
   Genes: QQR11082_1 or QQR12626_1

10. 2-Propyn-1-al:NAD+ oxidoreductase, EC 1.2.1.3, 1.1.1.70
   H2O + NAD + 2-Propyn-1-al ⇌ 2 H+ + NADH + Propynoate  (cytosol)
   Genes: QQR11082_1 or QQR12626_1

11. D-Glucuronolactone:NAD+ oxidoreductase, EC 1.2.1.3, 1.1.1.70
   2 H2O + NAD + Glucurone → 3 H+ + NADH + D-Glucarate  (cytosol)
   Genes: QQR11082_1 or QQR12626_1

12. 4-Trimethylammoniobutanal:NAD+ 1-oxidoreductase, EC 1.2.1.47
   H2O + NAD + 4-Trimethylammoniobutanal ⇌ 2 H+ + NADH + gamma-butyrobetaine  (cytosol)
   Genes: QQR11082_1 or QQR12626_1

13. 3,4-Dihydroxyphenylacetaldehyde:NAD+ oxidoreductase, EC 1.2.1.29
   H2O + NAD + Protocatechuatealdehyde ⇌ 2 H+ + NADH + Homoprotocatechuate  (cytosol)
   Genes: QQR11082_1 or QQR12626_1

14. (S)-Methylmalonate semialdehyde:NAD+ oxidoreductase, EC 1.2.1.3, 1.1.1.70
   H2O + NAD + 3-Oxo-2-methylpropanoate ⇌ 2 H+ + NADH + Methylmalonate  (cytosol)
   Genes: QQR11082_1 or QQR12626_1

15. Imidazole acetaldehyde:NAD+ oxidoreductase, EC 1.2.1.3, 1.1.1.70
   H2O + NAD + Imidazole acetaldehyde ⇌ 2 H+ + NADH + 4-Imidazoleacetate  (cytosol)
   Genes: QQR11082_1 or QQR12626_1

16. 3alpha,7alpha-Dihydroxy-5beta-cholestan-26-al:NAD+ oxidoreductase, EC 1.2.1.3, 1.1.1.70
   H2O + NAD + 3alpha,7alpha-Dihydroxy-5beta-cholestan-26-al ⇌ 2 H+ + NADH + 3alpha,7alpha-Dihydroxy-5beta-cholestanate  (cytosol)
   Genes: QQR11082_1 or QQR12626_1

17. 3,4-Dihydroxymandelaldehyde:NAD+ oxidoreductase, EC 1.2.1.5
   H2O + NAD + 3,4-Dihydroxymandelaldehyde ⇌ 2 H+ + NADH + Dihydroxymandelic acid  (cytosol)
   Genes: QQR11082_1 or QQR12626_1

18. 3-Methoxy-4-hydroxyphenylglycolaldehyde:NAD+ oxidoreductase, EC 1.2.1.5
   H2O + NAD + 3-Methoxy-4-hydroxyphenylglycolaldehyde ⇌ 2 H+ + NADH + Vanillylmandelic acid  (cytosol)
   Genes: QQR11082_1 or QQR12626_1

19. 5-Hydroxyindoleacetaldehyde:NAD+ oxidoreductase, EC 1.2.1.3, 1.1.1.70
   H2O + NAD + 5-Hydroxyindoleacetaldehyde ⇌ 2 H+ + NADH + 5-Hydroxyindoleacetate  (cytosol)
   Genes: QQR11082_1 or QQR12626_1

20. N4-Acetylaminobutanal:NAD+ oxidoreductase, EC 1.2.1.3, 1.1.1.70
   H2O + NAD + N4-Acetylaminobutanal ⇌ 2 H+ + NADH + 4-Acetamidobutanoate  (cytosol)
   Genes: QQR11082_1 or QQR12626_1

21. Chloroacetaldehyde:NAD+ oxidoreductase, EC 1.2.1.3, 1.1.1.70
   H2O + NAD + 2-Chloroethanal ⇌ 2 H+ + NADH + Chloroacetic acid  (cytosol)
   Genes: QQR11082_1 or QQR12626_1

22. Aldehyde:NAD+ oxidoreductase, EC 1.2.1.3, 1.1.1.70
   H2O + NAD + Perillaldehyde ⇌ 2 H+ + NADH + Perillic acid  (cytosol)
   Genes: QQR11082_1 or QQR12626_1

23. FACOAL140(ISO), EC 6.2.1.2, 6.2.1.3
   ATP + CoA + fa1 → PPi + AMP + fa1coa  (cytosol)
   Genes: QQR13478_1

24. FACOAL150(anteiso), EC 6.2.1.2, 6.2.1.3
   ATP + CoA + fa4 → PPi + AMP + fa4coa  (cytosol)
   Genes: QQR13478_1

25. FACOAL150(ISO), EC 6.2.1.2, 6.2.1.3
   ATP + CoA + fa3 → PPi + AMP + fa3coa  (cytosol)
   Genes: QQR13478_1

26. FACOAL160(ISO), EC 6.2.1.2, 6.2.1.3
   ATP + CoA + fa6 → PPi + AMP + fa6coa  (cytosol)
   Genes: QQR13478_1

27. FACOAL170(anteiso), EC 6.2.1.2, 6.2.1.3
   ATP + CoA + fa12 → PPi + AMP + fa12coa  (cytosol)
   Genes: QQR13478_1

28. FACOAL170(ISO), EC 6.2.1.2, 6.2.1.3
   ATP + CoA + fa11 → PPi + AMP + fa11coa  (cytosol)
   Genes: QQR13478_1

29. acyl-coenzyme A ligase, EC 6.2.1.2, 6.2.1.3
   ATP + CoA + Myristic acid → PPi + H+ + AMP + Myristoyl-CoA  (cytosol)
   Genes: QQR13478_1

30. fatty-acid-CoA ligase (decanoate transport via vectoral Co-A coupling), EC 6.2.1.2, 6.2.1.3
   ATP [cytosol] + CoA [cytosol] + H+ [extracellular space] + Decanoate [extracellular space] → PPi [cytosol] + 2 H+ [cytosol] + AMP [cytosol] + Decanoyl-CoA [cytosol]
   Genes: QQR13478_1

31. fatty-acid-CoA ligase (dodecanoate transport via vectoral Co-A coupling), EC 6.2.1.2, 6.2.1.3
   ATP [cytosol] + CoA [cytosol] + H+ [extracellular space] + ddca [extracellular space] → PPi [cytosol] + 2 H+ [cytosol] + AMP [cytosol] + Lauroyl-CoA [cytosol]
   Genes: QQR13478_1

32. fatty-acid-CoA ligase (tetradecanoate transport via vectoral Co-A coupling), EC 6.2.1.2, 6.2.1.3
   ATP [cytosol] + CoA [cytosol] + H+ [extracellular space] + Myristic acid [extracellular space] → PPi [cytosol] + 2 H+ [cytosol] + AMP [cytosol] + Myristoyl-CoA [cytosol]
   Genes: QQR13478_1

33. fatty-acid-CoA ligase (tetradecenoate transport via vectoral Co-A coupling), EC 6.2.1.2, 6.2.1.3
   ATP [cytosol] + CoA [cytosol] + H+ [extracellular space] + tetradecenoate [extracellular space] → PPi [cytosol] + H+ [cytosol] + AMP [cytosol] + Tetradecenoyl-CoA [cytosol]
   Genes: QQR13478_1

34. fatty-acid-CoA ligase (hexadecanoate transport via vectoral Co-A coupling), EC 6.2.1.2, 6.2.1.3
   ATP [cytosol] + CoA [cytosol] + H+ [extracellular space] + Palmitate [extracellular space] → PPi [cytosol] + 2 H+ [cytosol] + AMP [cytosol] + Palmitoyl-CoA [cytosol]
   Genes: QQR13478_1

35. fatty-acid-CoA ligase (hexadecenoate transport via vectoral Co-A coupling), EC 6.2.1.2, 6.2.1.3
   ATP [cytosol] + CoA [cytosol] + H+ [extracellular space] + hexadecenoate [extracellular space] → PPi [cytosol] + H+ [cytosol] + AMP [cytosol] + Hexadecenoyl-CoA [cytosol]
   Genes: QQR13478_1

36. fatty-acid-CoA ligase (octadecanoate transport via vectoral Co-A coupling), EC 6.2.1.2, 6.2.1.3
   ATP [cytosol] + CoA [cytosol] + H+ [extracellular space] + ocdca [extracellular space] → PPi [cytosol] + 2 H+ [cytosol] + AMP [cytosol] + strcoa [cytosol]
   Genes: QQR13478_1

37. fatty-acid-CoA ligase (octadecenoate transport via vectoral Co-A coupling), EC 6.2.1.2, 6.2.1.3
   ATP [cytosol] + CoA [cytosol] + H+ [extracellular space] + octadecenoate [extracellular space] → PPi [cytosol] + H+ [cytosol] + AMP [cytosol] + Octadecenoyl-CoA [cytosol]
   Genes: QQR13478_1

38. fatty-acid-CoA ligase (hexanoate transport via vectoral Co-A coupling), EC 6.2.1.2, 6.2.1.3
   ATP [cytosol] + CoA [cytosol] + H+ [extracellular space] + Hexanoate [extracellular space] → PPi [cytosol] + 2 H+ [cytosol] + AMP [cytosol] + Hexanoyl-CoA [cytosol]
   Genes: QQR13478_1

39. fatty-acid-CoA ligase (octanoate transport via vectoral Co-A coupling), EC 6.2.1.2, 6.2.1.3
   ATP [cytosol] + CoA [cytosol] + H+ [extracellular space] + octanoate [extracellular space] → PPi [cytosol] + 2 H+ [cytosol] + AMP [cytosol] + Octanoyl-CoA [cytosol]
   Genes: QQR13478_1

40. fatty-acid--CoA ligase (octadecynoate), EC 6.2.1.2, 6.2.1.3
   ATP + CoA + octadecynoate → PPi + AMP + Octadecynoyl-CoA  (cytosol)
   Genes: QQR13478_1

41. acyl-coenzyme A ligase, EC 6.2.1.2, 6.2.1.3
   ATP + CoA + ocdca → PPi + H+ + AMP + strcoa  (cytosol)
   Genes: QQR13478_1

42. acyl-coenzyme A ligase, EC 6.2.1.2, 6.2.1.3
   ATP + CoA + ddca → PPi + H+ + AMP + Lauroyl-CoA  (cytosol)
   Genes: QQR13478_1

43. fatty-acid--CoA ligase (decanoate), peroxisomal, EC 6.2.1.2, 6.2.1.3
   ATP + CoA + Decanoate → PPi + H+ + AMP + Decanoyl-CoA  (cytosol)
   Genes: QQR13478_1

44. 1-octanal dehydrogenase (NAD+), EC 1.2.1.3, 1.1.1.70
   H2O + NAD + octanal ⇌ 2 H+ + NADH + octanoate  (cytosol)
   Genes: QQR11082_1 or QQR12626_1

45. octanoyl-CoA ligase, EC 6.2.1.2, 6.2.1.3
   ATP + CoA + octanoate → PPi + H+ + AMP + Octanoyl-CoA  (cytosol)
   Genes: QQR13478_1

46. fatty aldehyde dehydrogenase, EC 1.2.1.3, 1.1.1.70
   H2O + NAD + 1-Octanal ⇌ 2 H+ + NADH + octanoate  (cytosol)
   Genes: QQR11082_1 or QQR12626_1

47. fatty-acid--CoA ligase (Iso-C16:1), EC 6.2.1.2, 6.2.1.3
   ATP + CoA + Fatty acid (Iso-C16:1) ⇌ PPi + H+ + AMP + Iso-C16:1 CoA  (cytosol)
   Genes: QQR13478_1

48. fatty-acid--CoA ligase (anteiso-C17:1), EC 6.2.1.2, 6.2.1.3
   ATP + CoA + Fatty acid (Anteiso-C17:1) ⇌ PPi + H+ + AMP + Anteiso-C17:1 CoA  (cytosol)
   Genes: QQR13478_1

49. fatty-acid--CoA ligase (Iso-C17:1), EC 6.2.1.2, 6.2.1.3
   ATP + CoA + Fatty acid (Iso-C17:1) ⇌ PPi + H+ + AMP + Iso-C17:1 CoA  (cytosol)
   Genes: QQR13478_1

50. fatty-acid--CoA ligase (Iso-C14:0), EC 6.2.1.2, 6.2.1.3
   ATP + CoA + fa1 → PPi + AMP + Iso-C14:0 CoA  (cytosol)
   Genes: QQR13478_1

51. fatty-acid--CoA ligase (anteiso-C15:0), EC 6.2.1.2, 6.2.1.3
   ATP + CoA + fa4 → PPi + AMP + Anteiso-C15:0 CoA  (cytosol)
   Genes: QQR13478_1

52. fatty-acid--CoA ligase (Iso-C15:0), EC 6.2.1.2, 6.2.1.3
   ATP + CoA + fa3 → PPi + AMP + Iso-C15:0 CoA  (cytosol)
   Genes: QQR13478_1

53. fatty-acid--CoA ligase (Iso-C16:0), EC 6.2.1.2, 6.2.1.3
   ATP + CoA + fa6 → PPi + AMP + Iso-C16:0 CoA  (cytosol)
   Genes: QQR13478_1

54. fatty-acid--CoA ligase (Iso-C17:0), EC 6.2.1.2, 6.2.1.3
   ATP + CoA + fa11 → PPi + AMP + Iso-C17:0 CoA  (cytosol)
   Genes: QQR13478_1

55. acyl coa transferase (c18:1(c9)), EC 6.2.1.2, 6.2.1.3
   ATP + CoA + Oleate → PPi + H+ + AMP + cis-octadec-9-enoyl-coa  (cytosol)
   Genes: QQR13478_1

56. 3-Butyn-1-al:NAD+ oxidoreductase, EC 1.2.1.3, 1.1.1.70
   H2O + NAD + 3-Butyn-1-al ⇌ 2 H+ + NADH + 3-Butynoate  (cytosol)
   Genes: QQR11082_1 or QQR12626_1

Subsystem: ceramide degradation by alpha-oxidation